# Cardiolipin Biosynthesis CL(16:1(9Z)/22:6(4Z,7Z,10Z,13Z,16Z,19Z)/20:4(5Z,8Z,11Z,14Z)/16:1(9Z)) (SMP0078106, PW079122)

Organism: Bos taurus
Category: Metabolite Pathway / Metabolic
Propagated by homology from SMP0027908

## Reactions
1. NADH + Dihydroxyacetone phosphate + Hydrogen Ion => NAD + Glycerol 3-phosphate; enzyme: Glycerol-3-phosphate dehydrogenase [NAD(+)], cytoplasmic (GPD1)
2. Palmitoleyl-CoA + Glycerol 3-phosphate => Coenzyme A + LPA(16:1(9Z)/0:0); enzyme: Dihydroxyacetone phosphate acyltransferase (GNPAT)
3. Docosahexaenoyl-CoA + LPA(16:1(9Z)/0:0) => Coenzyme A + PA(16:1(9Z)/22:6(4Z,7Z,10Z,13Z,16Z,19Z)); enzyme: 1-acyl-sn-glycerol-3-phosphate acyltransferase delta (AGPAT4)
4. Transport: PA(16:1(9Z)/22:6(4Z,7Z,10Z,13Z,16Z,19Z)) [Mitochondrial Outer Membrane] => PA(16:1(9Z)/22:6(4Z,7Z,10Z,13Z,16Z,19Z)) [Mitochondrial Inner Membrane]
5. PA(16:1(9Z)/22:6(4Z,7Z,10Z,13Z,16Z,19Z)) + Cytidine triphosphate => CDP-DG(16:1(9Z)/22:6(4Z,7Z,10Z,13Z,16Z,19Z)) + Pyrophosphate; enzyme: Phosphatidate cytidylyltransferase 2 (CDS2); EC 2.7.7.41
6. CDP-DG(16:1(9Z)/22:6(4Z,7Z,10Z,13Z,16Z,19Z)) + Glycerol 3-phosphate => PGP(16:1(9Z)/22:6(4Z,7Z,10Z,13Z,16Z,19Z)) + Cytidine monophosphate; enzyme: CDP-diacylglycerol--glycerol-3-phosphate 3-phosphatidyltransferase, mitochondrial (PGS1); EC 2.7.8.5
7. PGP(16:1(9Z)/22:6(4Z,7Z,10Z,13Z,16Z,19Z)) + Water => PG(16:1(9Z)/22:6(4Z,7Z,10Z,13Z,16Z,19Z)) + Phosphate; enzyme: Protein tyrosine phosphatase, mitochondrial 1 (PTPMT1)
8. PG(16:1(9Z)/22:6(4Z,7Z,10Z,13Z,16Z,19Z)) + CDP-DG(20:4(5Z,8Z,11Z,14Z)/16:1(9Z)) => Cytidine monophosphate + CL(16:1(9Z)/22:6(4Z,7Z,10Z,13Z,16Z,19Z)/20:4(5Z,8Z,11Z,14Z)/16:1(9Z)); enzyme: CRLS1 protein (CRLS1)

## Linked pathways
Glycolysis via Dihydroxyacetone phosphate

## Proteins
Glycerol-3-phosphate dehydrogenase [NAD(+)], cytoplasmic (GPD1, Q5EA88); Phosphatidate cytidylyltransferase 2 (CDS2, A0JNC1); Dihydroxyacetone phosphate acyltransferase (GNPAT, A4IF87); CDP-diacylglycerol--glycerol-3-phosphate 3-phosphatidyltransferase, mitochondrial (PGS1, Q2KJ28); CRLS1 protein (CRLS1, A5PJS7); Protein tyrosine phosphatase, mitochondrial 1 (PTPMT1, Q2NKZ7); 1-acyl-sn-glycerol-3-phosphate acyltransferase delta (AGPAT4, Q5E9R2)

## Metabolites
CDP-DG(16:1(9Z)/22:6(4Z,7Z,10Z,13Z,16Z,19Z)); CDP-DG(20:4(5Z,8Z,11Z,14Z)/16:1(9Z)); CL(16:1(9Z)/22:6(4Z,7Z,10Z,13Z,16Z,19Z)/20:4(5Z,8Z,11Z,14Z)/16:1(9Z)); Coenzyme A; Cytidine monophosphate; Cytidine triphosphate; Dihydroxyacetone phosphate; Docosahexaenoyl-CoA; Glycerol 3-phosphate; Hydrogen Ion; LPA(16:1(9Z)/0:0); NAD; NADH; PA(16:1(9Z)/22:6(4Z,7Z,10Z,13Z,16Z,19Z)); PG(16:1(9Z)/22:6(4Z,7Z,10Z,13Z,16Z,19Z)); PGP(16:1(9Z)/22:6(4Z,7Z,10Z,13Z,16Z,19Z)); Palmitoleyl-CoA; Phosphate; Pyrophosphate; Water

## Summary
Cardiolipin (CL) is an important component of the inner mitochondrial membrane where it constitutes about 20% of the total lipid composition. It is essential for the optimal function of numerous enzymes that are involved in mitochondrial energy metabolism. (Wikipedia) Cardiolipin biosynthesis occurs mainly in the mitochondria, but there also exists an alternative synthesis route for CDP-diacylglycerol that takes place in the endoplasmic reticulum. This second route may supplement this pathway. All membrane-localized enzymes are coloured dark green in the image. First, dihydroxyacetone phosphate (or glycerone phosphate) from glycolysis is used by the cytosolic enzyme glycerol-3-phosphate dehydrogenase [NAD(+)] to synthesize sn-glycerol 3-phosphate. Second, the mitochondrial outer membrane enzyme glycerol-3-phosphate acyltransferase esterifies an acyl-group to the sn-1 position of sn-glycerol 3-phosphate to form 1-acyl-sn-glycerol 3-phosphate (lysophosphatidic acid or LPA). Third, the enzyme 1-acyl-sn-glycerol-3-phosphate acyltransferase converts LPA into phosphatidic acid (PA or 1,2-diacyl-sn-glycerol 3-phosphate) by esterifying an acyl-group to the sn-2 position of the glycerol backbone. PA is then transferred to the inner mitochondrial membrane to continue cardiolipin synthesis. Fourth, magnesium-dependent phosphatidate cytidylyltransferase catalyzes the conversion of PA into CDP-diacylglycerol. Fifth, CDP-diacylglycerol--glycerol-3-phosphate 3-phosphatidyltransferase synthesizes phosphatidylglycerophosphate (PGP). Sixth, phosphatidylglycerophosphatase and protein-tyrosine phosphatase dephosphorylates PGP to form phosphatidylglycerol (PG). Last, cardiolipin synthase catalyzes the synthesis of cardiolipin by transferring a phosphatidyl group from a second CDP-diacylglycerol to PG. It requires a divalent metal cation cofactor.

## References
PMID 22409430, PMID 16305752, PMID 19393038